Leptolyngbya_sp.O-77 (paromita98/RECONSTRUCTION-OF-GENOME-SCALE-METABOLIC-MODEL): pinoresinol degradation
Organism: an organism or community that the file does not name
5 reactions and 7 genes.

1. 3-oxoadipate:NAD+ oxidoreductase (rxn02141_c0), EC 1.3.1.32
   H+ + NADH + Maleylacetate → NAD + 3-Oxoadipate  (cytosol)
   Genes: NZ_AP017367_1_1610147_1608759 or NZ_AP017367_1_3377045_3378466 or NZ_AP017367_1_3406301_3404772 or NZ_AP017367_1_834829_833447
   KEGG R02988; MetaNetX MNXR107871

2. 3-oxoadipate:NADP+ oxidoreductase (rxn02142_c0), EC 1.3.1.32
   H+ + NADPH + Maleylacetate → NADP + 3-Oxoadipate  (cytosol)
   Genes: NZ_AP017367_1_1610147_1608759 or NZ_AP017367_1_3377045_3378466 or NZ_AP017367_1_3406301_3404772 or NZ_AP017367_1_834829_833447
   KEGG R02989; MetaNetX MNXR107872

3. vanillin:NAD oxidoreductase (rxn03969_c0), EC 1.2.1.67
   H2O + NAD + Vanillin → 2 H+ + NADH + Vanillate  (cytosol)
   Genes: NZ_AP017367_1_2937647_2939080 or NZ_AP017367_1_3377048_3378463 or NZ_AP017367_1_3406046_3404757 or NZ_AP017367_1_834829_833447
   KEGG R05699; MetaNetX MNXR105208

4. Vanillin: NAD oxidoreductase (34dhbald) (rxn12681_c0), EC 1.2.1.67
   H2O + NAD + Protocatechualdehyde ⇌ H+ + NADH + Protocatechuate  (cytosol)
   Genes: NZ_AP017367_1_2937647_2939080 or NZ_AP017367_1_3377048_3378463 or NZ_AP017367_1_3406046_3404757 or NZ_AP017367_1_834829_833447

5. maleylacetate reductase (rxn16086_c0), EC 1.3.1.32
   H+ + NADH + 5-Methylmaleylacetate → NAD + 2-Methyl-3-oxoadipate  (cytosol)
   Genes: NZ_AP017367_1_1610147_1608759 or NZ_AP017367_1_3377045_3378466 or NZ_AP017367_1_3406301_3404772 or NZ_AP017367_1_834829_833447